Retinol metabolism in Homo sapiens
Subsystem of blankName (saracardoso/Metabolic_Models), a genome-scale metabolic model of Homo sapiens. It holds 63 reactions and 99 genes.

- NADP+ + retinol => H+ + NADPH + retinal in the endoplasmic reticulum. MAR06632 (EC 1.1.1.300), encoded by RDH11 or DHRS9 or RDH8 or RDH10 or RDH12 or DHRS3.
- H2O + NAD+ + retinal => 2 H+ + NADH + retinoate in the endoplasmic reticulum. MAR06647 (EC 1.2.1.36), encoded by ALDH1A2 or ALDH1A1. Closed in the default model.
- H+ + NADPH + O2 + retinoate => 18-hydroxy-all-trans-retinoate + H2O + NADP+ in the endoplasmic reticulum. MAR06658 (EC 1.14.14.1), encoded by CYP3A43 or CYP2D6 or CYP3A5 or CYP2C18 or CYP2E1 or CYP2J2 or CYP19A1 or CYP1B1 or CYP2C9 or CYP2C8 or CYP1A1 or CYP1A2 or CYP4B1 or CYP2U1 or CYP3A4 or CYP3A7 or CYP2C19 or CYP2S1 or CYP4F11 or CYP4Z1 or CYP4F12 or CYP4X1 or CYP4F8 or CYP2B6 or CYP2F1 or CYP2A13 or CYP2A7 or CYP2A6. PMID 12091498, 10823918.
- 9-cis-retinoate <=> retinoate in the endoplasmic reticulum. MAR06660, no gene assigned. PMID 9647871.
- H+ + NADPH + O2 + retinoate => 4-hydroxy-all-trans-retinoate + H2O + NADP+ in the endoplasmic reticulum. MAR06701 (EC 1.14.-.-), encoded by CYP26A1.
- 4-hydroxy-all-trans-retinoate + H+ + NADPH + O2 => 4-oxo-all-trans-retinoate + 2 H2O + NADP+ in the endoplasmic reticulum. MAR06703 (EC 1.14.-.-), encoded by CYP26B1.
- retinoate + UDP-glucuronate => retinoyl-glucuronide + UDP in the endoplasmic reticulum. MAR08713 (EC 2.4.1.17), encoded by UGT1A1 or UGT1A8 or UGT1A10.
- H+ + NADPH + O2 + retinal => 4-OH-retinal + H2O + NADP+ in the endoplasmic reticulum. MAR06649 (EC 1.14.14.1), encoded by CYP1A2. PMID 9647871.
- retinal => 9-cis-retinal in the endoplasmic reticulum. MAR06650, encoded by RBP2 or RBP1. PMID 9647871.
- 9-cis-retinal + H2O + NAD+ <=> 9-cis-retinoate + 2 H+ + NADH in the endoplasmic reticulum. MAR06652 (EC 1.2.1.36), encoded by ALDH1A2 or ALDH1A1. PMID 11007799, 11279029, 10559215.
- 9-cis-retinoate + NADPH + O2 => 4-oxo-9-cis-retinoate + H+ + H2O + NADP+ in the endoplasmic reticulum. MAR06665 (EC 1.14.-.-), encoded by CYP26B1. PMID 12091498, 10823918.
- 4-oxo-9-cis-retinoate + UDP-glucuronate => 4-oxo-9-cis-retinoyl-beta-glucuronide + UDP in the endoplasmic reticulum. MAR06669 (EC 2.4.1.17), encoded by UGT2B10 or UGT2A3 or UGT2B28 or UGT3A1 or UGT2B4 or UGT1A6 or UGT3A2 or UGT2B7 or UGT2A1 or UGT2B15 or UGT2B17 or UGT2B11 or UGT1A5 or UGT1A9 or UGT1A1 or UGT1A8 or UGT1A10 or UGT1A3 or UGT1A7 or UGT1A4. PMID 8295481.
- 9-cis-retinal + H+ + NADPH + O2 => 4-OH-9-cis-retinal + H2O + NADP+ in the endoplasmic reticulum. MAR06654 (EC 1.14.14.1), encoded by CYP1A2. PMID 9647871.
- 4-OH-9-cis-retinal + H+ + NADPH + O2 => 4-oxo-9-cis-retinal + 2 H2O + NADP+ in the endoplasmic reticulum. MAR06656 (EC 1.14.14.1), encoded by CYP1A2.
- 13-cis-retinal <=> retinal in the endoplasmic reticulum. MAR06673, no gene assigned. PMID 9647871.
- NAD+ + retinol => H+ + NADH + retinal in the endoplasmic reticulum. MAR06633 (EC 1.1.1.1, 1.1.1.105), encoded by HSD17B6 or RDH5 or ADHFE1 or SDR16C5 or ADH6 or ADH1A or ADH7 or ADH1B or ADH5 or ADH4 or ADH1C. Closed in the default model.
- H2O + retinyl-ester => H+ + retinol + fatty acid pool in the cytosol. MAR06636 (EC 3.1.1.1, 3.1.1.3), encoded by PNPLA4 or LIPE or PNPLA3 or LIPG or AADAC or DAGLA or RBP4 or CES5A or DAGLB or LIPC or CEL or CES3 or CES2 or PNLIP or PNPLA2 or LIPF or PNLIPRP1 or CES1 or PNLIPRP3 or PNLIPRP2. Closed in the default model.
- NADP+ + retinol => H+ + NADPH + retinal in the cytosol. MAR06630 (EC 1.1.1.300), encoded by RDH11 or DHRS9 or RDH8 or RDH10 or RDH12 or DHRS3. Closed in the default model.
- H2O + NAD+ + retinal => 2 H+ + NADH + retinoate in the cytosol. MAR06646 (EC 1.2.1.36), encoded by ALDH1A2 or ALDH1A1. Closed in the default model.
- H+ + NADPH + O2 + retinoate => 18-hydroxy-all-trans-retinoate + H2O + NADP+ in the cytosol. MAR06657 (EC 1.14.14.1), encoded by CYP3A43 or CYP2D6 or CYP3A5 or CYP2C18 or CYP2E1 or CYP2J2 or CYP19A1 or CYP1B1 or CYP2C9 or CYP2C8 or CYP1A1 or CYP1A2 or CYP4B1 or CYP2U1 or CYP3A4 or CYP3A7 or CYP2C19 or CYP2S1 or CYP4F11 or CYP4Z1 or CYP4F12 or CYP4X1 or CYP4F8 or CYP2B6 or CYP2F1 or CYP2A13 or CYP2A7 or CYP2A6. PMID 12091498, 10823918.
- H+ + NADPH + O2 + retinoate => 4-hydroxy-all-trans-retinoate + H2O + NADP+ in the cytosol. MAR06700 (EC 1.14.-.-), encoded by CYP26A1.
- 4-hydroxy-all-trans-retinoate + H+ + NADPH + O2 => 4-oxo-all-trans-retinoate + 2 H2O + NADP+ in the cytosol. MAR06702 (EC 1.14.-.-), encoded by CYP26B1.
- 2 H+ + NADPH + retinoate => H2O + NADP+ + retinal in the cytosol. MAR08698, no gene assigned. Closed in the default model.
- H+ + NADPH + O2 + retinal => 4-OH-retinal + H2O + NADP+ in the cytosol. MAR06648 (EC 1.14.14.1), encoded by CYP1A2. PMID 9647871.
- retinal => 11-cis-retinal in the cytosol. MAR06651, encoded by RBP2 or RBP1.
- 11-cis-retinal + H+ + NADH => 11-cis-retinol + NAD+ in the cytosol. MAR06638 (EC 1.1.1.105), encoded by HSD17B6 or RDH5 or RDH16 or RLBP1 or DHRS4 or SDR16C5 or DHRS4L2 or RBP3. Closed in the default model.
- 11-cis-retinol <=> retinol in the cytosol. MAR08711, no gene assigned.
- NAD+ + retinol => H+ + NADH + retinal in the cytosol. MAR06631 (EC 1.1.1.1, 1.1.1.105), encoded by HSD17B6 or RDH5 or ADHFE1 or SDR16C5 or ADH6 or ADH1A or ADH7 or ADH1B or ADH5 or ADH4 or ADH1C. Closed in the default model.
- APE + H+ + H2O <=> PE-LD pool + retinal in the cytosol. MAR06690, no gene assigned.
- A2PE-H2 + H2O <=> APE + H+ + retinal in the cytosol. MAR06691, no gene assigned.
- NADPH + O2 + retinol => 4-oxoretinol + H+ + H2O + NADP+ in the cytosol. MAR06634 (EC 1.14.-.-), encoded by CYP26A1.
- H+ + NADPH + O2 + retinol => 4-hydroxyvitamin A1 + H2O + NADP+ in the cytosol. MAR06641 (EC 1.14.-.-), encoded by CYP26B1. PMID 9581846.
- retinol => 9-cis-retinol in the cytosol. MAR06643, encoded by RBP2 or RBP1.
- retinol => 13-cis-retinol in the cytosol. MAR06645, encoded by RBP2 or RBP1.
- 13-cis-retinal + H+ + NADH <=> 13-cis-retinol + NAD+ in the cytosol. MAR08710 (EC 1.1.1.315), encoded by RDH5.
- 11-cis-retinal + H+ + NADPH => 11-cis-retinol + NADP+ in the cytosol. MAR08709 (EC 1.1.1.105), encoded by HSD17B6 or RDH5 or RDH16 or RLBP1 or DHRS4 or SDR16C5 or DHRS4L2 or RBP3. Closed in the default model.
- H+ + NADPH + O2 + retinoate => 4-hydroxyretinoic acid + H2O + NADP+ in the cytosol. MAR08700, encoded by CYP2J2 or CYP2C9 or CYP2C8. Closed in the default model.
- H2O + retinyl-ester => 11-cis-retinol + H+ + fatty acid pool in the cytosol. MAR06637 (EC 3.1.1.64), encoded by RPE65. Closed in the default model.
- H+ + NADPH + O2 + retinol => 4-hydroxyvitamin A1 + H2O + NADP+ in the endoplasmic reticulum. MAR06642 (EC 1.14.-.-), encoded by CYP26B1. PMID 9581846.
- 9-cis-retinal + H+ + NADH => 9-cis-retinol + NAD+ in the cytosol. MAR06644 (EC 1.1.1.105), encoded by HSD17B6 or RDH5 or RDH16 or RLBP1 or DHRS4 or SDR16C5 or DHRS4L2 or RBP3. Closed in the default model.
- 9-cis-retinal + H+ + NADPH + O2 => 4-OH-9-cis-retinal + H2O + NADP+ in the cytosol. MAR06653 (EC 1.14.14.1), encoded by CYP1A2. PMID 9647871. Closed in the default model.
- 4-OH-9-cis-retinal + H+ + NADPH + O2 => 4-oxo-9-cis-retinal + 2 H2O + NADP+ in the cytosol. MAR06655 (EC 1.14.14.1), encoded by CYP1A2.
- 9-cis-retinoate => retinoate in the cytosol. MAR06659, no gene assigned. PMID 9647871. Closed in the default model.
- 9-cis-retinoate + NADPH + O2 => 4-oxo-9-cis-retinoate + H+ + H2O + NADP+ in the cytosol. MAR06664 (EC 1.14.-.-), encoded by CYP26B1. PMID 12091498, 10823918.
- 4-oxo-9-cis-retinoate + UDP-glucuronate <=> 4-oxo-9-cis-retinoyl-beta-glucuronide + UDP in the cytosol. MAR06668 (EC 2.4.1.17), encoded by UGT2B10 or UGT2A3 or UGT2B28 or UGT3A1 or UGT2B4 or UGT1A6 or UGT3A2 or UGT2B7 or UGT2A1 or UGT2B15 or UGT2B17 or UGT2B11 or UGT1A5 or UGT1A9 or UGT1A1 or UGT1A8 or UGT1A10 or UGT1A3 or UGT1A7 or UGT1A4. PMID 8295481.
- 13-cis-retinal => retinal in the cytosol. MAR06672, no gene assigned. PMID 9647871. Closed in the default model.
- 13-cis-retinal + H2O + NAD+ => 2 H+ + NADH + retinoate in the endoplasmic reticulum. MAR06674 (EC 1.2.1.36), encoded by ALDH1A2 or ALDH1A1. PMID 10559215. Closed in the default model.
- 13-cis-retinal + H2O + NAD+ <=> 13-cis-retinoate + 2 H+ + NADH in the cytosol. MAR06675 (EC 1.2.1.36), encoded by ALDH1A2 or ALDH1A1. PMID 10559215, 11007799.
- 13-cis-retinoate => retinoate in the cytosol. MAR06661, encoded by GSTM1. PMID 9647871. Closed in the default model.
- 13-cis-retinoate + UDP-glucuronate => 13-cis-retinoyl-glucuronide + UDP in the cytosol. MAR06679 (EC 2.4.1.17), encoded by UGT2B10 or UGT2A3 or UGT2B28 or UGT3A1 or UGT2B4 or UGT1A6 or UGT3A2 or UGT2B7 or UGT2A1 or UGT2B15 or UGT2B17 or UGT2B11 or UGT1A5 or UGT1A9 or UGT1A1 or UGT1A8 or UGT1A10 or UGT1A3 or UGT1A7 or UGT1A4. PMID 10702251.
- 13-cis-retinoate + H+ + NADPH + O2 => 5,8-epoxy-13-cis-retinoate + H2O + NADP+ in the cytosol. MAR06687 (EC 1.14.-.-), encoded by CYP26B1. PMID 11221542.
- 13-cis-retinal + H2O + NAD+ => 13-cis-retinoate + 2 H+ + NADH in the endoplasmic reticulum. MAR06676 (EC 1.2.1.36), encoded by ALDH1A2 or ALDH1A1. PMID 10559215, 11007799. Closed in the default model.
- 13-cis-retinoate => retinoate in the endoplasmic reticulum. MAR06662, no gene assigned. PMID 9647871. Closed in the default model.
- 13-cis-retinoate + UDP-glucuronate => 13-cis-retinoyl-beta-D-glucuronide + UDP in the endoplasmic reticulum. MAR06680 (EC 2.4.1.17), encoded by UGT2B10 or UGT2A3 or UGT2B28 or UGT3A1 or UGT2B4 or UGT1A6 or UGT3A2 or UGT2B7 or UGT2A1 or UGT2B15 or UGT2B17 or UGT2B11 or UGT1A5 or UGT1A9 or UGT1A1 or UGT1A8 or UGT1A10 or UGT1A3 or UGT1A7 or UGT1A4. PMID 10702251.
- 13-cis-retinoate + H+ + NADPH + O2 => 4-oxo-13-cis-retinoate + H2O + NADP+ in the endoplasmic reticulum. MAR06682 (EC 1.14.-.-), encoded by CYP26B1. PMID 12091498, 10823918.
- 13-cis-retinoate + UDP-glucuronate => 13-cis-retinoyl-glucuronide + UDP in the endoplasmic reticulum. MAR08717 (EC 2.4.1.17), encoded by UGT1A1 or UGT1A8 or UGT1A10. Closed in the default model.
- 13-cis-retinal + H+ + NADPH + O2 => 4-OH-13-cis-retinal + H2O + NADP+ in the cytosol. MAR06677 (EC 1.14.-.-), encoded by CYP26A1. PMID 9647871.
- 13-cis-retinal + H+ + NADPH + O2 => 4-OH-13-cis-retinal + H2O + NADP+ in the endoplasmic reticulum. MAR06678 (EC 1.14.-.-), encoded by CYP26A1. PMID 9647871.
- A2PE-H2 + FAD <=> A2PE + FADH2 in the cytosol. MAR06692, no gene assigned.
- A2PE + H2O <=> H+ + N-retinylidene-N-retinylethanolamine + phosphatidate-LD-PE pool in the cytosol. MAR06693, no gene assigned.
- beta-carotene + O2 => 2 retinal in the cytosol. MAR08697 (EC 3.1.6.14), encoded by BCO1.
- 13-cis-retinal + H2O + NADP+ => 13-cis-retinoate + 2 H+ + NADPH in the cytosol. MAR08699, no gene assigned. Closed in the default model.
- 9-cis-retinal => retinal in the cytosol. MAR08702, no gene assigned. Closed in the default model.